AGORA2 Campylobacter coli 59 2: Xenobiotics metabolism
Organism: Campylobacter coli 59 2
22 reactions and 17 genes.

1. alcophosphamide:NAD+ oxidoreductase (APOR)
   Aldophosphamide + proton + Nicotinamide adenine dinucleotide - reduced <-> Alcophosphamide + Nicotinamide adenine dinucleotide  (cytosol)
   Genes: WP_002782240.1 or CCO6_RS02025

2. 2-carboxybenzaldehyde dehydrogenase (CBZALDDH)
   Water + Nicotinamide adenine dinucleotide + o-Formylbenzoic acid <-> 2 proton + Nicotinamide adenine dinucleotide - reduced + Phthalate  (cytosol)
   Genes: WP_002783302.1 or CCO6_RS06400

3. cyclohexane-1,2-dione acylhydrolase (decyclizing) (CHDAH)
   6-Oxohexanoate + proton <-> Cyclohexan-1,2-dione + Water  (cytosol)
   Genes: WP_002779271.1

4. cis-3-Chloro-2-propene-1-ol:NAD+ oxidoreductase (CLPOR)
   cis-3-Chloro-2-propene-1-ol + Nicotinamide adenine dinucleotide <-> cis-3-Chloroallyl aldehyde + proton + Nicotinamide adenine dinucleotide - reduced  (cytosol)
   Genes: WP_002782240.1 or CCO6_RS02025

5. 5-deoxy-5-fluorocytidine aminohydrolase (DOFCAH)
   5-Deoxy-5-fluorocytidine + Water + proton <-> 5-Deoxy-5-fluorouridine + Ammonium  (cytosol)
   Genes: CCO6_RS05490

6. formaldehyde:NAD+ oxidoreductase (mycothiol-formylating) (FALDOR)
   formaldehyde + Mycothiol + Nicotinamide adenine dinucleotide <-> proton + Nicotinamide adenine dinucleotide - reduced + S-Formylmycothiol  (cytosol)
   Genes: WP_002783302.1 or CCO6_RS06400

7. ATP:5-fluorodeoxyuridine 5-phosphotransferase (FDOUPT)
   5-Fluorodeoxyuridine + ATP <-> 5-Fluorodeoxyuridine monophosphate + ADP  (cytosol)
   Genes: WP_002818256.1

8. 5-fluorouridine monophosphate:diphosphate phospho-alpha-D-ribosyl-transferase (FUMNPRT)
   5-Fluorouracil + proton + 5-Phospho-alpha-D-ribose 1-diphosphate <-> 5-Fluorouridine monophosphate + Diphosphate  (cytosol)
   Genes: CCO6_RS01520 or WP_002800289.1

9. ATP:guanidinoethyyl-methyl-phosphate phosphotransferase (GEMPPT)
   ATP + Guanidinoethyl methyl phosphate <-> ADP + proton + N-Phosphoguanidinoethyl methyl phosphate  (cytosol)
   Genes: CCO6_RS08795

10. Trichloroethanol:NAD+ Oxidoreductase (HMR_7038), EC 1.1.1.1
   Chloral Hydrate + proton + Nicotinamide adenine dinucleotide - reduced -> Trichloroethanol + Water + Nicotinamide adenine dinucleotide  (cytosol)
   Genes: WP_002782240.1 or CCO6_RS02025

11. 4-Hydroxymethylsalicylaldehyde: NAD+ Oxidoreductase (HMSALDOR)
   2-Hydroxy-4-hydroxymethyl-benzaldehyde + Water + Nicotinamide adenine dinucleotide <-> 4-Hydroxymethylsalicylate + 2 proton + Nicotinamide adenine dinucleotide - reduced  (cytosol)
   Genes: WP_002783302.1 or CCO6_RS06400

12. 1-Hydroxy-2-naphthaldehyde: NAD+ Oxidoreductase (HNALDOR)
   1-Hydroxy-2-naphthaldehyde + Water + Nicotinamide adenine dinucleotide <-> 1-Hydroxy-2-naphthoate + 2 proton + Nicotinamide adenine dinucleotide - reduced  (cytosol)
   Genes: WP_002783302.1 or CCO6_RS06400

13. 4-hydroxy-5-phenyltetrahydro-1,3-oxazin-2-one:NAD+ oxidoreductase (HPTHOOR)
   4-Hydroxy-5-phenyltetrahydro-1,3-oxazin-2-one + Nicotinamide adenine dinucleotide <-> 5-Phenyl-1,3-oxazinane-2,4-dione + proton + Nicotinamide adenine dinucleotide - reduced  (cytosol)
   Genes: CCO6_RS02025 or WP_002782240.1

14. ATP:5-methyldeoxycytidine-5-phosphate phosphotransferase (MDOCPPT)
   ATP + Deoxy-5-methylcytidylate <-> 5-Methyldeoxycytidine diphosphate + ADP  (cytosol)
   Genes: pyrH

15. 3-Methylsalicylaldehyde: NAD+ Oxidoreductase (MSALDOR)
   Water + 2-Hydroxy-3-methylbenzaldehyde + Nicotinamide adenine dinucleotide <-> 3-Methylsalicylate + 2 proton + Nicotinamide adenine dinucleotide - reduced  (cytosol)
   Genes: CCO6_RS06400 or WP_002783302.1

16. 1-Naphthaldehyde: NAD+ Oxidoreductase (NPTHALDOR)
   1-Naphthaldehyde + Water + Nicotinamide adenine dinucleotide <-> alpha-Naphthoic acid + 2 proton + Nicotinamide adenine dinucleotide - reduced  (cytosol)
   Genes: CCO6_RS06400 or WP_002783302.1

17. 2-Naphthaldehyde: NAD+ Oxidoreductase (NPTHLTOR)
   2-Naphthaldehyde + Water + Nicotinamide adenine dinucleotide <-> beta-Naphthoic acid + 2 proton + Nicotinamide adenine dinucleotide - reduced  (cytosol)
   Genes: CCO6_RS06400 or WP_002783302.1

18. Pentanamide amidohydrolase (PENTAMH)
   Water + Pentanamide <-> Valeric Acid + Ammonium  (cytosol)
   Genes: WP_002781024.1 or WP_002781026.1 or WP_002819062.1

19. 2-phenyl-1,3-propanediol monocarbamate:NAD+ oxidoreductase (PPDMCOR)
   2-Phenyl-1,3-propanediol monocarbamate + Nicotinamide adenine dinucleotide <-> 3-Carbamoyl-2-phenylpropionaldehyde + proton + Nicotinamide adenine dinucleotide - reduced  (cytosol)
   Genes: WP_002782240.1 or CCO6_RS02025

20. trans-3-Chloro-2-propene-1-ol:NAD+ oxidoreductase (TCLPOR)
   Nicotinamide adenine dinucleotide + trans-3-Chloro-2-propene-1-ol <-> proton + Nicotinamide adenine dinucleotide - reduced + trans-3-Chloroallyl aldehyde  (cytosol)
   Genes: CCO6_RS02025 or WP_002782240.1

21. 6-thioinosine 5-monophosphate:NAD+ oxidoreductase (TIMNPOR)
   6-Thioinosine 5-monophosphate + Water + Nicotinamide adenine dinucleotide <-> 6-Thioxanthine 5-monophosphate + proton + Nicotinamide adenine dinucleotide - reduced  (cytosol)
   Genes: WP_002806126.1

22. ATP:viomycin O-phosphotransferase (VMCNPT)
   ATP + Viomycin <-> ADP + proton + O-Phosphoviomycin  (cytosol)
   Genes: CCO6_RS01315 or FOC43_RS06245